A KEGG organism pathway
Organism: Frateuria soli (Prokaryotes > Bacteria > other Gammaproteobacteria > Frateuria)
Projected from a reference pathway through KEGG orthologs, so not all of it need apply to this organism.

Reaction sequence 1
1) Oxaloacetate + Acetyl-CoA => Citrate. Citrate + CoA <=> Acetyl-CoA + H2O + Oxaloacetate (R00351, EC 2.3.3.1, 2.3.3.5). Catalysed by citrate synthase: LQ771_01045; 2-methylcitrate synthase: prpC (LQ771_09480).
2) Citrate => Isocitrate. Citrate <=> cis-Aconitate + H2O (R01325, EC 4.2.1.3). Catalysed by aconitate hydratase A / 2-methylisocitrate dehydratase: acnA (LQ771_05535). Then: Isocitrate <=> cis-Aconitate + H2O (R01900, EC 4.2.1.3). Catalysed by aconitate hydratase A / 2-methylisocitrate dehydratase: acnA. Alternatively: Citrate <=> Isocitrate (R01324, EC 4.2.1.3). Catalysed by aconitate hydratase A / 2-methylisocitrate dehydratase: acnA.
3) Isocitrate => 2-Oxoglutarate. Isocitrate + NADP+ <=> Oxalosuccinate + NADPH + H+ (R01899, EC 1.1.1.42). Catalysed by isocitrate dehydrogenase: LQ771_13985. Then: Oxalosuccinate <=> 2-Oxoglutarate + CO2 (R00268, EC 1.1.1.42). Catalysed by isocitrate dehydrogenase: LQ771_13985. Alternatively: Isocitrate + NADP+ <=> 2-Oxoglutarate + CO2 + NADPH + H+ (R00267, EC 1.1.1.42). Catalysed by isocitrate dehydrogenase: LQ771_13985. Alternatively: Isocitrate + NAD+ <=> 2-Oxoglutarate + CO2 + NADH + H+ (R00709, EC 1.1.1.41). Catalysed by isocitrate dehydrogenase (NAD+): LQ771_04855.

Reaction sequence 2
1) L-Glutamate => N-Acetyl-L-glutamate. Acetyl-CoA + L-Glutamate <=> CoA + N-Acetyl-L-glutamate (R00259, EC 2.3.1.1). Catalysed by bifunctional N-acetylglutamate synthase/kinase: LQ771_08910.
2) N-Acetyl-L-glutamate => N-Acetyl-L-glutamate 5-phosphate. ATP + N-Acetyl-L-glutamate <=> ADP + N-Acetyl-L-glutamate 5-phosphate (R02649, EC 2.7.2.8). Catalysed by bifunctional N-acetylglutamate synthase/kinase: LQ771_08910.
3) N-Acetyl-L-glutamate 5-phosphate => N-Acetyl-L-glutamate 5-semialdehyde. N-Acetyl-L-glutamate 5-semialdehyde + Orthophosphate + NADP+ <=> N-Acetyl-L-glutamate 5-phosphate + NADPH + H+ (R03443, EC 1.2.1.38). Catalysed by N-acetyl-gamma-glutamyl-phosphate reductase: argC (LQ771_08905).
4) N-Acetyl-L-glutamate 5-semialdehyde => N-Acetylornithine. N-Acetylornithine + 2-Oxoglutarate <=> N-Acetyl-L-glutamate 5-semialdehyde + L-Glutamate (R02283, EC 2.6.1.11). Catalysed by acetylornithine/N-succinyldiaminopimelate aminotransferase: LQ771_12985.
5) N-Acetylornithine => L-Ornithine. N-Acetylornithine + H2O <=> Acetate + L-Ornithine (R00669, EC 3.5.1.16). Catalysed by acetylornithine deacetylase: LQ771_08915.

Further reactions
- 3-Methyl-2-oxobutanoic acid <=> L-Valine. L-Valine + 2-Oxoglutarate <=> 3-Methyl-2-oxobutanoic acid + L-Glutamate (R01214, EC 2.6.1.42). Catalysed by branched-chain amino acid aminotransferase: LQ771_01385.
- (S)-3-Methyl-2-oxopentanoic acid <=> L-Isoleucine. L-Isoleucine + 2-Oxoglutarate <=> (S)-3-Methyl-2-oxopentanoic acid + L-Glutamate (R02199, EC 2.6.1.42). Catalysed by branched-chain amino acid aminotransferase: LQ771_01385.
- 4-Phospho-L-aspartate => L-Aspartate 4-semialdehyde. L-Aspartate 4-semialdehyde + Orthophosphate + NADP+ <=> 4-Phospho-L-aspartate + NADPH + H+ (R02291, EC 1.2.1.11). Catalysed by aspartate-semialdehyde dehydrogenase: LQ771_05280.
- 2-Oxoglutarate <=> L-Glutamate. L-Alanine + 2-Oxoglutarate <=> Pyruvate + L-Glutamate (R00258, EC 2.6.1.2). Catalysed by alanine-synthesizing transaminase: LQ771_00390.
- Links 2-Oxoglutarate + L-Phenylalanine and L-Glutamate + Phenylpyruvate. L-Phenylalanine + 2-Oxoglutarate <=> Phenylpyruvate + L-Glutamate (R00694, EC 2.6.1.1). Catalysed by aspartate aminotransferase: LQ771_09515.
- Links 2-Oxoglutarate + L-Tyrosine and L-Glutamate + 3-(4-Hydroxyphenyl)pyruvate. L-Tyrosine + 2-Oxoglutarate <=> 3-(4-Hydroxyphenyl)pyruvate + L-Glutamate (R00734, EC 2.6.1.1). Catalysed by aspartate aminotransferase: LQ771_09515.
- 2-Oxoglutarate => Succinyl-CoA. 2-Oxoglutarate + CoA + NAD+ <=> Succinyl-CoA + CO2 + NADH + H+ (R08549, EC 1.2.1.105). Catalysed by 2-oxoglutarate dehydrogenase E1 component: LQ771_08555; dihydrolipoyl dehydrogenase: lpdA (LQ771_00550), lpdA (LQ771_08565); 2-oxoglutarate dehydrogenase E2 component (dihydrolipoamide succinyltransferase): odhB (LQ771_08560).
- 2-Oxoadipate => Glutaryl-CoA. 2-Oxoadipate + CoA + NAD+ <=> Glutaryl-CoA + CO2 + NADH + H+ (R01933, EC 1.2.1.-). Catalysed by dihydrolipoyl dehydrogenase: lpdA; 2-oxoglutarate dehydrogenase E2 component (dihydrolipoamide succinyltransferase): odhB.
- Pyruvate => Acetyl-CoA. Pyruvate + CoA + NAD+ <=> Acetyl-CoA + CO2 + NADH + H+ (R00209, EC 1.2.1.104). Catalysed by pyruvate dehydrogenase E1 component: aceE (LQ771_00415); dihydrolipoyl dehydrogenase: lpdA; pyruvate dehydrogenase E2 component (dihydrolipoyllysine-residue acetyltransferase): aceF (LQ771_00545).
- 3-Methyl-2-oxobutanoic acid => 2-Methylpropanoyl-CoA. 3-Methyl-2-oxobutanoic acid + CoA + NAD+ <=> 2-Methylpropanoyl-CoA + CO2 + NADH + H+ (R01210, EC 1.2.1.25). Catalysed by 2-oxoisovalerate dehydrogenase E1 component subunit alpha: pdhA (LQ771_12435); 2-oxoisovalerate dehydrogenase E1 component subunit beta: LQ771_12440; dihydrolipoyl dehydrogenase: lpdA; 2-oxoisovalerate dehydrogenase E2 component (dihydrolipoyl transacylase): LQ771_12445; 2-oxoisovalerate dehydrogenase E1 component: LQ771_04475.
- 2-Oxobutanoate <=> (S)-2-Aminobutanoate. (S)-2-Aminobutanoate + 2-Oxoglutarate <=> 2-Oxobutanoate + L-Glutamate (R10991, EC 2.6.1.42). Catalysed by branched-chain amino acid aminotransferase: LQ771_01385.
- (S)-3-Methyl-2-oxopentanoic acid => (S)-2-Methylbutanoyl-CoA. (S)-3-Methyl-2-oxopentanoic acid + CoA + NAD+ <=> (S)-2-Methylbutanoyl-CoA + CO2 + NADH + H+ (R03171, EC 1.2.1.25). Catalysed by 2-oxoisovalerate dehydrogenase E1 component subunit alpha: pdhA; 2-oxoisovalerate dehydrogenase E1 component subunit beta: LQ771_12440; dihydrolipoyl dehydrogenase: lpdA; 2-oxoisovalerate dehydrogenase E2 component (dihydrolipoyl transacylase): LQ771_12445; 2-oxoisovalerate dehydrogenase E1 component: LQ771_04475.
- Oxaloacetate <=> L-Aspartate. L-Aspartate + 2-Oxoglutarate <=> Oxaloacetate + L-Glutamate (R00355, EC 2.6.1.1). Catalysed by aspartate aminotransferase: LQ771_09515.
- 4-Methyl-2-oxopentanoate <=> L-Leucine. L-Leucine + 2-Oxoglutarate <=> 4-Methyl-2-oxopentanoate + L-Glutamate (R01090, EC 2.6.1.42). Catalysed by branched-chain amino acid aminotransferase: LQ771_01385.
- 4-Methyl-2-oxopentanoate => 3-Methylbutanoyl-CoA. 4-Methyl-2-oxopentanoate + CoA + NAD+ <=> 3-Methylbutanoyl-CoA + CO2 + NADH + H+ (R01651, EC 1.2.1.25). Catalysed by 2-oxoisovalerate dehydrogenase E1 component subunit alpha: pdhA; 2-oxoisovalerate dehydrogenase E1 component subunit beta: LQ771_12440; dihydrolipoyl dehydrogenase: lpdA; 2-oxoisovalerate dehydrogenase E2 component (dihydrolipoyl transacylase): LQ771_12445; 2-oxoisovalerate dehydrogenase E1 component: LQ771_04475.
- Links 2-Oxo-5-methylthiopentanoic acid and Homomethionine. 2-Oxo-5-methylthiopentanoic acid + L-Amino acid <=> Homomethionine + 2-Oxo acid (R08622, EC 2.6.1.-). Catalysed by branched-chain amino acid aminotransferase: LQ771_01385.
- Links 2-Oxo-6-methylthiohexanoic acid and Dihomomethionine. 2-Oxo-6-methylthiohexanoic acid + L-Amino acid <=> Dihomomethionine + 2-Oxo acid (R08626, EC 2.6.1.-). Catalysed by branched-chain amino acid aminotransferase: LQ771_01385.

This pathway is 2-Oxocarboxylic acid metabolism - Frateuria soli.
KEGG pathway fsg01210
Class: Pathway map

2-Oxocarboxylic acids, also called 2-oxo acids and alpha-keto acids, are the most elementary set of metabolites that includes pyruvate (2-oxopropanoate), 2-oxobutanoate, oxaloacetate (2-oxosuccinate) and 2-oxoglutarate. This diagram illustrates the architecture of chain extension and modification reaction modules for 2-oxocarboxylic acids. The chain extension module RM001 is a tricarboxylic pathway where acetyl-CoA derived carbon is used to extend the chain length by one. The chain modification modules RM002 (including RM032) and RM033, together with a reductive amination step (RC00006 or RC00036), generate basic and branched-chain amino acids, respectively. The modification module RM030 is used in the biosynthesis of glucosinolates, a class of plant secondary metabolites, for conversion to oxime followed by addition of thio-glucose moiety. Furthermore, the chain extension from 2-oxoadipate to 2-oxosuberate is followed by coenzyme B biosynthesis in methonogenic archaea.

Modules complete in this genome
- Ornithine biosynthesis, glutamate => ornithine (M00028)
- Citrate cycle, first carbon oxidation, oxaloacetate => 2-oxoglutarate (M00010)
- Citrate cycle, second carbon oxidation, 2-oxoglutarate => oxaloacetate (M00011)
- Pyruvate oxidation, pyruvate => acetyl-CoA (M00307)
